One subsystem of filtered-Reactions.tbl (DriesClose/Validation-PaRMMoSaHN), a genome-scale metabolic model of an organism or community that the file does not name: 7 reactions and 2 genes.

1. ATP:D-fructose 6-phosphotransferase, EC 2.7.1.4
   ATP + D-Fructose -> H+ + ADP + D-fructose-6-phosphate  (cytosol)
   Genes: KDHFCO_05280
   KEGG R00760; MetaNetX MNXR106668

2. D-glucose-6-phosphate aldose-ketose-isomerase, EC 5.3.1.9
   D-glucose-6-phosphate <-> D-fructose-6-phosphate  (cytosol)
   Genes: KDHFCO_12730
   KEGG R00771; MetaNetX MNXR106678

3. beta-D-Glucose 6-phosphate ketol-isomerase, EC 5.3.1.9
   beta-D-Glucose 6-phosphate <-> D-fructose-6-phosphate  (cytosol)
   Genes: KDHFCO_12730

4. alpha-D-Glucose 6-phosphate ketol-isomerase, EC 5.3.1.9
   D-glucose-6-phosphate <-> beta-D-Glucose 6-phosphate  (cytosol)
   Genes: KDHFCO_12730

5. ATP:D-fructose 6-phosphotransferase, EC 2.7.1.4
   ATP + D-Fructose -> H+ + ADP + 6-O-phosphonato-beta-D-fructofuranose  (cytosol)
   Genes: KDHFCO_05280

6. alpha-D-Glucose 6-phosphate ketol-isomerase, EC 5.3.1.9
   6-O-phosphonato-alpha-D-glucopyranose <-> 6-O-phosphonato-beta-D-fructofuranose  (cytosol)
   Genes: KDHFCO_12730

7. ATP:D-fructose 6-phosphotransferase, EC 2.7.1.4
   ATP + FRUCTOSE -> H+ + ADP + 6-O-phosphonato-beta-D-fructofuranose  (cytosol)
   Genes: KDHFCO_05280

Subsystem: sucrose degradation IV (sucrose phosphorylase)